AGORA 1.03 Staphylococcus simulans ACS-120-V-Sch1: Glycerophospholipid metabolism (part 1 of 2)
Organism: Staphylococcus simulans ACS-120-V-Sch1
169 reactions and 27 genes.

- 14-methyl-hexa-decanoyl-ACP + CoA <=> acyl carrier protein + fa12coa,Anteiso-C17:0 CoA Anteisoheptadecanoyl-CoA in the cytosol. 14-methyl-hexa-decanoyl-ACP[acyl-carrier-protein] transferase, encoded by g.28050.CDS.1398.
- 2-methylbutanoyl-CoA(4-) + acyl carrier protein <=> 2-methylbutanoyl-ACP,2-methylbutyryl-ACP + CoA in the cytosol. 2-methylbutanoyl-CoA[acyl-carrier-protein] transferase, encoded by g.28050.CDS.1398.
- 12-methyl-tetra-decanoyl-ACP + CoA <=> acyl carrier protein + fa4coa,Anteiso-C15:0 CoA Anteisopentadecanoyl-CoA in the cytosol. 12-methyl-tetra-decanoyl-ACP[acyl-carrier-protein] transferase, encoded by g.28050.CDS.1398.
- acyl carrier protein + isobutyryl-CoA(4-) <=> 2-methylpropionyl-ACP,isobutyryl-ACP + CoA in the cytosol. 2-methylpropionyl-CoA[acyl-carrier-protein] transferase, encoded by g.28050.CDS.1398.
- 14-methyl-pentadecanoyl-ACP + CoA <=> acyl carrier protein + fa6coa,Iso-C16:0 CoA Isohexadecanoyl-CoA in the cytosol. 14-methyl-pentadecanoyl-ACP[acyl-carrier-protein] transferase, encoded by g.28050.CDS.1398.
- 15-methyl-hexa-decanoyl-ACP + CoA <=> acyl carrier protein + fa11coa, Iso-C17:0 CoA Isoheptadecanoyl-CoA in the cytosol. 15-methyl-hexa-decanoyl-ACP[acyl-carrier-protein] transferase, encoded by g.28050.CDS.1398.
- 13-methyl-tetra-decanoyl-ACP + CoA <=> acyl carrier protein + fa3coa,Iso-C15:0 CoA Isopentadecanoyl-CoA in the cytosol. 13-methyl-tetra-decanoyl-ACP[acyl-carrier-protein] transferase, encoded by g.28050.CDS.1398.
- 12-methyl-tridecanoyl-ACP + CoA <=> acyl carrier protein + fa1coa,Iso-C14:0 CoA Isotetradecanoyl-CoA in the cytosol. 12-methyl-tridecanoyl-ACP[acyl-carrier-protein] transferase, encoded by g.28050.CDS.1398.
- acyl carrier protein + Isovaleryl-CoA <=> 3-methylbutanoyl-ACP,isovaleryl-ACP + CoA in the cytosol. 3-methylbutanoyl-CoA[acyl-carrier-protein] transferase, encoded by g.28050.CDS.1398.
- CoA + Palmitoyl-ACP (n-C16:0ACP) <=> acyl carrier protein + Palmitoyl-CoA (n-C16:0CoA) in the cytosol. hexadecanoyl-ACP[acyl-carrier-protein] transferase, encoded by g.28050.CDS.1398.
- CoA + Octadecanoyl-ACP (n-C18:0ACP) <=> acyl carrier protein + Stearoyl-CoA (n-C18:0CoA) in the cytosol. stearyl-ACP[acyl-carrier-protein] transferase, encoded by g.28050.CDS.1398.
- CoA + Myristoyl-ACP (n-C14:0ACP) <=> acyl carrier protein + Tetradecanoyl-CoA (n-C14:0CoA) in the cytosol. tetradecanoyl-ACP[acyl-carrier-protein] transferase, encoded by g.28050.CDS.1398.
- 1-tetradecanoyl-sn-glycerol 3-phosphate + Tetradecanoyl-CoA (n-C14:0CoA) => CoA + 1,2-ditetradecanoyl-sn-glycerol 3-phosphate in the cytosol. myristoyl-1-acylglycerol-3-phosphate O-acyltransferase, encoded by g.28050.CDS.1801.
- CTP + H+ + 1,2-ditetradecanoyl-sn-glycerol 3-phosphate => CDP-1,2-ditetradecanoylglycerol + Diphosphate in the cytosol. CDP-diacylglycerol synthetase (n-C14:0) (EC 2.7.7.41), encoded by g.28050.CDS.1468.
- CDP-1,2-ditetradecanoylglycerol + Glycerol 3-phosphate => CMP + H+ + Phosphatidylglycerophosphate (ditetradecanoyl, n-C14:0) in the cytosol. Phosphatidylglycerol synthase (n-C14:0), encoded by g.28050.CDS.1095.
- CDP-1,2-ditetradecanoylglycerol + L-serine => CMP + H+ + phosphatidylserine (ditetradecanoyl, n-C14:0) in the cytosol. Phosphatidylserine syntase (n-C14:0), no gene assigned.
- H+ + phosphatidylserine (ditetradecanoyl, n-C14:0) => CO2 + phosphatidylethanolamine (ditetradecanoyl, n-C14:0) in the cytosol. Phosphatidylserine decarboxylase (n-C14:0), no gene assigned.
- 1-octadecanoyl-sn-glycerol 3-phosphate + Stearoyl-CoA (n-C18:0CoA) => CoA + 1,2-dioctadecanoyl-sn-glycerol 3-phosphate in the cytosol. stearoyl-1-acylglycerol-3-phosphate O-acyltransferase, encoded by g.28050.CDS.1801.
- CTP + H+ + 1,2-dioctadecanoyl-sn-glycerol 3-phosphate => CDP-1,2-dioctadecanoylglycerol + Diphosphate in the cytosol. CDP-diacylglycerol synthetase (n-C18:0) (EC 2.7.7.41), encoded by g.28050.CDS.1468.
- CDP-1,2-dioctadecanoylglycerol + Glycerol 3-phosphate => CMP + H+ + Phosphatidylglycerophosphate (dioctadecanoyl, n-C18:0) in the cytosol. Phosphatidylglycerol synthase (n-C18:0) (EC 2.7.8.5), encoded by g.28050.CDS.1095.
- H2O + Phosphatidylglycerophosphate (dioctadecanoyl, n-C18:0) => Phosphatidylglycerol (dioctadecanoyl, n-C18:0) + phosphate in the cytosol. phosphatidylglycerol phosphate phosphatase (n-C18:0) (EC 3.1.3.27), encoded by unknown gene.
- 2 Phosphatidylglycerol (dioctadecanoyl, n-C18:0) <=> cardiolipin (tetraoctadecanoyl, n-C18:0) + Glycerol in the cytosol. stearoyl-cardiolipin synthase, encoded by g.28050.CDS.1709 or g.28050.CDS.2054.
- 2 Phosphatidylglycerol (ditetradecanoyl, n-C14:0) <=> cardiolipin (tetratetradecanoyl, n-C14:0) + Glycerol in the cytosol. myristoyl-cardiolipin synthase, encoded by g.28050.CDS.1709 or g.28050.CDS.2054.
- 2 Phosphatidylglycerol (dihexadecanoyl, n-C16:0) <=> cardiolipin (tetrahexadecanoyl, n-C16:0) + Glycerol in the cytosol. palmitoyl-cardiolipin synthase, encoded by g.28050.CDS.1709 or g.28050.CDS.2054.
- 2 Phosphatidylglycerol (12-methyl-tetradecanoyl, anteiso-C15) <=> cardiolipin (12-methyl-tetradecanoyl, anteiso-C15) + Glycerol in the cytosol. anteisopentadecanoyl-cardiolipin synthase, encoded by g.28050.CDS.1709 or g.28050.CDS.2054.
- 2 Phosphatidylglycerol (14-methyl-hexadecanoyl, anteiso-C17) <=> cardiolipin (14-methyl-hexadecanoyl, anteiso-C17) + Glycerol in the cytosol. anteisoheptadecanoyl-cardiolipin synthase, encoded by g.28050.CDS.1709 or g.28050.CDS.2054.
- 2 Phosphatidylglycerol (12-methyltridecanoyl, iso-C14) <=> cardiolipin (12-methyl-tridecanoyl, iso-C14) + Glycerol in the cytosol. isotetradecanoyl-cardiolipin synthase, encoded by g.28050.CDS.2054 or g.28050.CDS.1709.
- 2 Phosphatidylglycerol (13-methyltetradecanoyl, iso-C15) <=> cardiolipin (13-methyl-tetradecanoyl, iso-C15) + Glycerol in the cytosol. isopentadecanoyl-cardiolipin synthase, encoded by g.28050.CDS.1709 or g.28050.CDS.2054.
- 2 Phosphatidylglycerol (14-methylpentadecanoyl, iso-C16) <=> cardiolipin (14-methyl-pentadecanoyl, iso-C16) + Glycerol in the cytosol. isohexadecanoyl-cardiolipin synthase, encoded by g.28050.CDS.2054 or g.28050.CDS.1709.
- 2 Phosphatidylglycerol (15-methyl-hexadecanoyl, iso-C17) <=> cardiolipin (15-methyl-hexadecanoyl, iso-C17) + Glycerol in the cytosol. isoheptadecanoyl-cardiolipin synthase, encoded by g.28050.CDS.1709 or g.28050.CDS.2054.
- ATP + Glycerol => ADP + Glycerol 3-phosphate + H+ in the cytosol. Glycerol Kinase (EC 2.7.1.30), encoded by g.28050.CDS.1175.
- Dodecanoyl-ACP (n-C12:0ACP) + Glycerol 3-phosphate => 1-acyl-sn-glycerol 3-phosphate(2-) + acyl carrier protein in the cytosol. glycerol-3-phosphate acyltransferase (C12:0) (EC 2.3.1.15), encoded by g.28050.CDS.1307 and g.28050.CDS.946.
- 1-acyl-sn-glycerol 3-phosphate(2-) + Dodecanoyl-ACP (n-C12:0ACP) => acyl carrier protein + 1,2-didodecanoyl-sn-glycerol 3-phosphate in the cytosol. 1-tetradecanoyl-sn-glycerol 3-phosphate O-acyltransferase (n-C12:0) (EC 2.3.1.51), encoded by g.28050.CDS.1801.
- CTP + H+ + 1,2-didodecanoyl-sn-glycerol 3-phosphate => CDP-1,2-didodecanoylglycerol + Diphosphate in the cytosol. CDP-diacylglycerol synthetase (n-C12:0) (EC 2.7.7.41), encoded by g.28050.CDS.1468.
- CDP-1,2-didodecanoylglycerol + Glycerol 3-phosphate => CMP + H+ + Phosphatidylglycerophosphate (didodecanoyl, n-C12:0) in the cytosol. Phosphatidylglycerol synthase (n-C12:0) (EC 2.7.8.5), encoded by g.28050.CDS.1095.
- CDP-1,2-didodecanoylglycerol + L-serine => CMP + H+ + phosphatidylserine (didodecanoyl, n-C12:0) in the cytosol. Phosphatidylserine syntase (n-C12:0) (EC 2.7.8.8), no gene assigned.
- H+ + phosphatidylserine (didodecanoyl, n-C12:0) => CO2 + phosphatidylethanolamine (didodecanoyl, n-C12:0) in the cytosol. Phosphatidylserine decarboxylase (n-C12:0) (EC 4.1.1.65), no gene assigned.
- 1-acyl-sn-glycerol 3-phosphate(2-) + H2O => laurate + Glycerol 3-phosphate + H+ in the cytosol. Lysophospholipase L1 (2-acylglycerophosphotidate, n-C12:0), encoded by g.28050.CDS.1898 or g.28050.CDS.846 or g.28050.CDS.1856.
- Glycerol 3-phosphate + Myristoyl-ACP (n-C14:0ACP) => 1-tetradecanoyl-sn-glycerol 3-phosphate + acyl carrier protein in the cytosol. glycerol-3-phosphate acyltransferase (C14:0) (EC 2.3.1.15), encoded by g.28050.CDS.946 and g.28050.CDS.1307.
- 1-tetradecanoyl-sn-glycerol 3-phosphate + Myristoyl-ACP (n-C14:0ACP) => acyl carrier protein + 1,2-ditetradecanoyl-sn-glycerol 3-phosphate in the cytosol. 1-tetradecanoyl-sn-glycerol 3-phosphate O-acyltransferase (n-C14:0) (EC 2.3.1.51), encoded by g.28050.CDS.1801.
- 1-tetradecanoyl-sn-glycerol 3-phosphate + H2O => Glycerol 3-phosphate + H+ + tetradecanoate (n-C14:0) in the cytosol. Lysophospholipase L1 (2-acylglycerophosphotidate, n-C14:0), encoded by g.28050.CDS.1898 or g.28050.CDS.1856 or g.28050.CDS.846.
- Glycerol 3-phosphate + cis-tetradec-7-enoyl-[acyl-carrier protein] (n-C14:1) => 1-tetradec-7-enoyl-sn-glycerol 3-phosphate + acyl carrier protein in the cytosol. glycerol-3-phosphate acyltransferase (C14:1) (EC 2.3.1.15), encoded by g.28050.CDS.946 and g.28050.CDS.1307.
- 1-tetradec-7-enoyl-sn-glycerol 3-phosphate + cis-tetradec-7-enoyl-[acyl-carrier protein] (n-C14:1) => acyl carrier protein + 1,2-ditetradec-7-enoyl-sn-glycerol 3-phosphate in the cytosol. 1-tetradec-7-enoyl-sn-glycerol 3-phosphate O-acyltransferase (n-C14:1) (EC 2.3.1.51), encoded by g.28050.CDS.1801.
- CTP + H+ + 1,2-ditetradec-7-enoyl-sn-glycerol 3-phosphate => CDP-1,2-ditetradec-7-enoylglycerol + Diphosphate in the cytosol. CDP-diacylglycerol synthetase (n-C14:1) (EC 2.7.7.41), encoded by g.28050.CDS.1468.
- CDP-1,2-ditetradec-7-enoylglycerol + Glycerol 3-phosphate => CMP + H+ + Phosphatidylglycerophosphate (ditetradec-7-enoyl, n-C14:1) in the cytosol. Phosphatidylglycerol synthase (n-C14:1), encoded by g.28050.CDS.1095.
- 1-tetradec-7-enoyl-sn-glycerol 3-phosphate + H2O => Glycerol 3-phosphate + H+ + tetradecenoate (n-C14:1) in the cytosol. Lysophospholipase L1 (2-acylglycerophosphotidate, n-C14:1), encoded by g.28050.CDS.1898 or g.28050.CDS.1856 or g.28050.CDS.846.
- Glycerol 3-phosphate + Palmitoyl-ACP (n-C16:0ACP) => 1-hexadecanoyl-sn-glycerol 3-phosphate + acyl carrier protein in the cytosol. glycerol-3-phosphate acyltransferase (C16:0) (EC 2.3.1.15), encoded by g.28050.CDS.946 and g.28050.CDS.1307.
- 1-hexadecanoyl-sn-glycerol 3-phosphate + Palmitoyl-CoA (n-C16:0CoA) => CoA + 1,2-dihexadecanoyl-sn-glycerol 3-phosphate in the cytosol. palmitoyl-1-acylglycerol-3-phosphate O-acyltransferase, encoded by g.28050.CDS.1801.
- CTP + H+ + 1,2-dihexadecanoyl-sn-glycerol 3-phosphate => CDP-1,2-dihexadecanoylglycerol + Diphosphate in the cytosol. CDP-diacylglycerol synthetase (n-C16:0) (EC 2.7.7.41), encoded by g.28050.CDS.1468.
- CDP-1,2-dihexadecanoylglycerol + Glycerol 3-phosphate => CMP + H+ + Phosphatidylglycerophosphate (dihexadecanoyl, n-C16:0) in the cytosol. Phosphatidylglycerol synthase (n-C16:0) (EC 2.7.8.5), encoded by g.28050.CDS.1095.
- CDP-1,2-dihexadecanoylglycerol + L-serine => CMP + H+ + phosphatidylserine (dihexadecanoyl, n-C16:0) in the cytosol. Phosphatidylserine syntase (n-C16:0) (EC 2.7.8.8), no gene assigned.
- H+ + phosphatidylserine (dihexadecanoyl, n-C16:0) => CO2 + phosphatidylethanolamine (dihexadecanoyl, n-C16:0) in the cytosol. Phosphatidylserine decarboxylase (n-C16:0) (EC 4.1.1.65), no gene assigned.
- 1-hexadecanoyl-sn-glycerol 3-phosphate + Palmitoyl-ACP (n-C16:0ACP) => acyl carrier protein + 1,2-dihexadecanoyl-sn-glycerol 3-phosphate in the cytosol. 1-hexadecanoyl-sn-glycerol 3-phosphate O-acyltransferase (n-C16:0) (EC 2.3.1.51), encoded by g.28050.CDS.1801.
- 1-hexadecanoyl-sn-glycerol 3-phosphate + H2O => Glycerol 3-phosphate + H+ + Hexadecanoate (n-C16:0) in the cytosol. Lysophospholipase L1 (2-acylglycerophosphotidate, n-C16:0), encoded by g.28050.CDS.846 or g.28050.CDS.1856 or g.28050.CDS.1898.
- Glycerol 3-phosphate + cis-hexadec-9-enoyl-[acyl-carrier protein] (n-C16:1) => 1-hexadec-9-enoyl-sn-glycerol 3-phosphate + acyl carrier protein in the cytosol. glycerol-3-phosphate acyltransferase (C16:1) (EC 2.3.1.15), encoded by g.28050.CDS.1307 and g.28050.CDS.946.
- 1-hexadec-9-enoyl-sn-glycerol 3-phosphate + cis-hexadec-9-enoyl-[acyl-carrier protein] (n-C16:1) => acyl carrier protein + 1,2-dihexadec-9-enoyl-sn-glycerol 3-phosphate in the cytosol. 1-hexadec-7-enoyl-sn-glycerol 3-phosphate O-acyltransferase (n-C16:1) (EC 2.3.1.51), encoded by g.28050.CDS.1801.
- CTP + H+ + 1,2-dihexadec-9-enoyl-sn-glycerol 3-phosphate => CDP-1,2-dihexadec-9-enoylglycerol + Diphosphate in the cytosol. CDP-diacylglycerol synthetase (n-C16:1) (EC 2.7.7.41), encoded by g.28050.CDS.1468.
- CDP-1,2-dihexadec-9-enoylglycerol + Glycerol 3-phosphate => CMP + H+ + Phosphatidylglycerophosphate (dihexadec-9-enoyl, n-C16:1) in the cytosol. Phosphatidylglycerol synthase (n-C16:1) (EC 2.7.8.5), encoded by g.28050.CDS.1095.
- 1-hexadec-9-enoyl-sn-glycerol 3-phosphate + H2O => Glycerol 3-phosphate + H+ + Hexadecenoate (n-C16:1) in the cytosol. Lysophospholipase L1 (2-acylglycerophosphotidate, n-C16:1), encoded by g.28050.CDS.846 or g.28050.CDS.1856 or g.28050.CDS.1898.
- Glycerol 3-phosphate + Octadecanoyl-ACP (n-C18:0ACP) => 1-octadecanoyl-sn-glycerol 3-phosphate + acyl carrier protein in the cytosol. glycerol-3-phosphate acyltransferase (C18:0) (EC 2.3.1.15), encoded by g.28050.CDS.1307 and g.28050.CDS.946.
- 1-octadecanoyl-sn-glycerol 3-phosphate + Octadecanoyl-ACP (n-C18:0ACP) => acyl carrier protein + 1,2-dioctadecanoyl-sn-glycerol 3-phosphate in the cytosol. 1-octadecanoyl-sn-glycerol 3-phosphate O-acyltransferase (n-C18:0) (EC 2.3.1.51), encoded by g.28050.CDS.1801.
- 1-octadecanoyl-sn-glycerol 3-phosphate + H2O => Glycerol 3-phosphate + H+ + octadecanoate (n-C18:0) in the cytosol. Lysophospholipase L1 (2-acylglycerophosphotidate, n-C18:0), encoded by g.28050.CDS.1856 or g.28050.CDS.846 or g.28050.CDS.1898.
- Glycerol 3-phosphate + cis-octadec-11-enoyl-[acyl-carrier protein] (n-C18:1) => 1-octadec-11-enoyl-sn-glycerol 3-phosphate + acyl carrier protein in the cytosol. glycerol-3-phosphate acyltransferase (C18:1) (EC 2.3.1.15), encoded by g.28050.CDS.1307 and g.28050.CDS.946.
- 1-octadec-11-enoyl-sn-glycerol 3-phosphate + cis-octadec-11-enoyl-[acyl-carrier protein] (n-C18:1) => acyl carrier protein + 1,2-dioctadec-11-enoyl-sn-glycerol 3-phosphate in the cytosol. 1-octadec-7-enoyl-sn-glycerol 3-phosphate O-acyltransferase (n-C18:1) (EC 2.3.1.51), encoded by g.28050.CDS.1801.
- CTP + H+ + 1,2-dioctadec-11-enoyl-sn-glycerol 3-phosphate => CDP-1,2-dioctadec-11-enoylglycerol + Diphosphate in the cytosol. CDP-diacylglycerol synthetase (n-C18:1) (EC 2.7.7.41), encoded by g.28050.CDS.1468.
- CDP-1,2-dioctadec-11-enoylglycerol + Glycerol 3-phosphate => CMP + H+ + Phosphatidylglycerophosphate (dioctadec-11-enoyl, n-C18:1) in the cytosol. Phosphatidylglycerol synthase (n-C18:1) (EC 2.7.8.5), encoded by g.28050.CDS.1095.
- CDP-1,2-dioctadec-11-enoylglycerol + L-serine => CMP + H+ + phosphatidylserine (dioctadec-11-enoyl, n-C18:1) in the cytosol. Phosphatidylserine syntase (n-C18:1) (EC 2.7.8.8), no gene assigned.
- H+ + phosphatidylserine (dioctadec-11-enoyl, n-C18:1) => CO2 + phosphatidylethanolamine (dioctadec-11-enoyl, n-C18:1) in the cytosol. Phosphatidylserine decarboxylase (n-C18:1) (EC 4.1.1.65), no gene assigned.
- 1-octadec-11-enoyl-sn-glycerol 3-phosphate + H2O => Glycerol 3-phosphate + H+ + octadecenoate (n-C18:1) in the cytosol. Lysophospholipase L1 (2-acylglycerophosphotidate, n-C18:1), encoded by g.28050.CDS.846 or g.28050.CDS.1856 or g.28050.CDS.1898.
- fa4coa,Anteiso-C15:0 CoA Anteisopentadecanoyl-CoA + Glycerol 3-phosphate + H+ => 1-anteisopentadecanoyl-sn-glycerol 3-phosphate (12-methyl-tetradecanoyl, anteiso-C15) + CoA in the cytosol. anteisopentadecanoyl-glycerol-3-phosphate O-acyltransferase, encoded by g.28050.CDS.1307 and g.28050.CDS.946.
- 1-anteisopentadecanoyl-sn-glycerol 3-phosphate (12-methyl-tetradecanoyl, anteiso-C15) + fa4coa,Anteiso-C15:0 CoA Anteisopentadecanoyl-CoA => CoA + H+ + 1,2-dianteisopentadecanoyl-sn-glycerol 3-phosphate (12-methyl-tetradecanoyl, anteiso-C15) in the cytosol. anteisopentadecanoyl-1-acylglycerol-3-phosphate O-acyltransferase, encoded by g.28050.CDS.1801.
- CTP + H+ + 1,2-dianteisopentadecanoyl-sn-glycerol 3-phosphate (12-methyl-tetradecanoyl, anteiso-C15) => CDP-1,2-dianteisopentadecanoylglycerol (12-methyl-tetradecanoyl, anteiso-C15) + Diphosphate in the cytosol. anteisopentadecanoyl-phosphatidate cytidylyltransferase, encoded by g.28050.CDS.1468.
- CDP-1,2-dianteisopentadecanoylglycerol (12-methyl-tetradecanoyl, anteiso-C15) + Glycerol 3-phosphate => CMP + H+ + Phosphatidylglycerophosphate (12-methyl-tetradecanoyl, anteiso-C15) in the cytosol. anteisopentadecanoyl-CDPdiacylglycerolsn-glycerol-3-phosphate 3-phosphatidyltransferase, encoded by g.28050.CDS.1095.
- fa12coa,Anteiso-C17:0 CoA Anteisoheptadecanoyl-CoA + Glycerol 3-phosphate => 1-anteisoheptadecanoyl-sn-glycerol 3-phosphate (14-methyl-hexadecanoyl, anteiso-C17) + CoA in the cytosol. anteisoheptadecanoyl-glycerol-3-phosphate O-acyltransferase, encoded by g.28050.CDS.946 and g.28050.CDS.1307.
- 1-anteisoheptadecanoyl-sn-glycerol 3-phosphate (14-methyl-hexadecanoyl, anteiso-C17) + fa12coa,Anteiso-C17:0 CoA Anteisoheptadecanoyl-CoA => CoA + 1,2-dianteisoheptadecanoyl-sn-glycerol 3-phosphate (14-methyl-hexadecanoyl, anteiso-C17) in the cytosol. anteisoheptadecanoyl-1-acylglycerol-3-phosphate O-acyltransferase, encoded by g.28050.CDS.1801.
- CTP + H+ + 1,2-dianteisoheptadecanoyl-sn-glycerol 3-phosphate (14-methyl-hexadecanoyl, anteiso-C17) => CDP-1,2-dianteisoheptadecanoylglycerol (14-methyl-hexadecanoyl, anteiso-C17) + Diphosphate in the cytosol. anteisoheptadecanoyl-phosphatidate cytidylyltransferase, encoded by g.28050.CDS.1468.
- CDP-1,2-dianteisoheptadecanoylglycerol (14-methyl-hexadecanoyl, anteiso-C17) + Glycerol 3-phosphate => CMP + H+ + Phosphatidylglycerophosphate (14-methyl-hexadecanoyl, anteiso-C17) in the cytosol. anteisoheptadecanoyl-CDPdiacylglycerolsn-glycerol-3-phosphate 3-phosphatidyltransferase, encoded by g.28050.CDS.1095.
- H2O + Phosphatidylglycerophosphate (14-methyl-hexadecanoyl, anteiso-C17) => Phosphatidylglycerol (14-methyl-hexadecanoyl, anteiso-C17) + phosphate in the cytosol. anteisoheptadecanoyl-Phosphatidylglycerophosphate phosphohydrolase, encoded by unknown gene.
- CDP-1,2-dianteisoheptadecanoylglycerol (14-methyl-hexadecanoyl, anteiso-C17) + L-serine => CMP + H+ + Phosphatidylserine (14-methyl-hexadecanoyl, anteiso-C17) in the cytosol. anteisoheptadecanoyl-CDPdiacylglycerol-serine O-phosphatidyltransferase, encoded by unknown gene.
- H+ + Phosphatidylserine (14-methyl-hexadecanoyl, anteiso-C17) => CO2 + Phosphatidylethanolamine (14-methyl-hexadecanoyl, anteiso-C17) in the cytosol. anteisoheptadecanoyl-phosphatidylserine decarboxylase, encoded by unknown gene.
- H2O + 1,2-dianteisoheptadecanoyl-sn-glycerol 3-phosphate (14-methyl-hexadecanoyl, anteiso-C17) => 1,2-Dianteisoheptadecanoyl-sn-glycerol + phosphate in the cytosol. anteisoheptadecanoyl-phosphatidic acid phosphatase, no gene assigned.
- 1,2-Dianteisoheptadecanoyl-sn-glycerol + UDPglucose <=> H+ + Monoglucosyl-1,2 dianteisoheptadecanoylglycerol + UDP in the cytosol. anteisoheptadecanoyl-UDP-glucosyltransferase (monoglucosyl), encoded by g.28050.CDS.195.
- Monoglucosyl-1,2 dianteisoheptadecanoylglycerol + UDPglucose <=> Diglucosyl-1,2 dianteisoheptadecanoylglycerol + H+ + UDP in the cytosol. anteisoheptadecanoyl-UDP-glucosyltransferase (diglucosyl), encoded by g.28050.CDS.195.
- 1,2-Dianteisoheptadecanoyl-sn-glycerol + ATP => ADP + H+ + 1,2-dianteisoheptadecanoyl-sn-glycerol 3-phosphate (14-methyl-hexadecanoyl, anteiso-C17) in the cytosol. anteisoheptadecanoyl-Diacylglycerol kinase, encoded by g.28050.CDS.1732.
- Glycerol 3-phosphate + H+ + fa1coa,Iso-C14:0 CoA Isotetradecanoyl-CoA => 1-isotetradecanoyl-sn-glycerol 3-phosphate (12-methyl-tridecanoyl, iso-C14) + CoA in the cytosol. isotetradecanoyl-glycerol-3-phosphate O-acyltransferase, encoded by g.28050.CDS.1307 and g.28050.CDS.946.
- 1-isotetradecanoyl-sn-glycerol 3-phosphate (12-methyl-tridecanoyl, iso-C14) + fa1coa,Iso-C14:0 CoA Isotetradecanoyl-CoA => CoA + H+ + 1,2-diisotetradecanoyl-sn-glycerol 3-phosphate (12-methyl-tridecanoyl, iso-C14) in the cytosol. isotetradecanoyl-1-acylglycerol-3-phosphate O-acyltransferase, encoded by g.28050.CDS.1801.
- CTP + H+ + 1,2-diisotetradecanoyl-sn-glycerol 3-phosphate (12-methyl-tridecanoyl, iso-C14) => CDP-1,2-diisotetradecanoylglycerol (12-methyl-tridecanoyl, iso-C14) + Diphosphate in the cytosol. isotetradecanoyl-phosphatidate cytidylyltransferase, encoded by g.28050.CDS.1468.